Propanoate metabolism in Bacillus cereus BAG6X1 2
Subsystem of AGORA2 Bacillus cereus BAG6X1 2, a genome-scale metabolic model of Bacillus cereus BAG6X1 2, version 2.01. It holds 15 reactions and 38 genes.

- 2-Hydroxybutyrate + NAD+ ⇌ 2-Oxobutanoate + H+ + NADH in the cytosol. 2-Hydroxybutyrate:NAD+ Oxidoreductase (EC 1.1.1.27), encoded by IEQ_RS21345 or IEQ_RS08285 or WP_002124215.1 or WP_002089250.1 or WP_002012312.1 or IEQ_RS23845. Rhea 36374; KEGG R01000; MetaNetX MNXR94796.
- 2-Oxobutanoate + CoA → Formate + Propanoyl-CoA in the cytosol. 2-Oxobutanoate formate lyase (EC 2.3.1.54), encoded by IEQ_RS01955. MetaNetX MNXR3938.
- H2O + Oxaloacetate + Propanoyl-CoA → 2-methylcitrate(3-) + CoA + H+ in the cytosol. 2-Methylcitrate Synthase (EC 2.3.3.5), encoded by IEQ_RS10180 or IEQ_RS04685. Rhea 23783; KEGG R00931; MetaNetX MNXR101417.
- 2-methylcitrate(3-) → (Z)-but-2-ene-1,2,3-tricarboxylate + H2O in the cytosol. 2-methylcitrate dehydratase (EC 4.2.1.79), encoded by IEQ_RS10185 or WP_002119248.1. MetaNetX MNXR33677.
- (Z)-but-2-ene-1,2,3-tricarboxylate + H2O ⇌ (2S,3R)-3-hydroxybutane-1,2,3-tricarboxylate in the cytosol. 2-Methylisocitrate Dehydratase (EC 4.2.1.99), encoded by IEQ_RS15180. MetaNetX MNXR3548.
- (2S,3R)-3-hydroxybutane-1,2,3-tricarboxylate ⇌ Pyruvate + Succinate in the cytosol. methylisocitrate lyase (EC 4.1.3.30), encoded by WP_002119251.1 or IEQ_RS10190. MetaNetX MNXR3442.
- Malonyl-CoA + Pyruvate ⇌ Acetyl-CoA + Oxaloacetate in the cytosol. Malonyl CoA pyruvate carboxytransferase, encoded by WP_002121866.1 or IEQ_RS16445. MetaNetX MNXR14578.
- (S)-methylmalonyl-CoA(5-) + Pyruvate ⇌ Oxaloacetate + Propanoyl-CoA in the cytosol. S 2 Methyl 3 oxopropanoyl CoA pyruvate carboxyltransferase, encoded by IEQ_RS16445 or WP_002121866.1. MetaNetX MNXR84576.
- phosphate + Propanoyl-CoA → CoA + Propanoyl phosphate in the cytosol. Phosphate acetyltransferase (EC 2.3.1.8), encoded by WP_002016367.1 or IEQ_RS22160. MetaNetX MNXR4501.
- ADP + Propanoyl phosphate ⇌ ATP + Propionate in the cytosol. Propionate kinase (EC 2.7.2.1), encoded by IEQ_RS20035 or WP_002123027.1. MetaNetX MNXR4375.
- ATP + CoA + Propionate → ADP + phosphate + Propanoyl-CoA in the cytosol. Acetate Coenzyme A Ligase (ADP-Forming) (EC 6.2.1.13), encoded by unknown gene and IEQ_RS20195. MetaNetX MNXR95221.
- Acetoacetate + ATP + CoA → Acetoacetyl-CoA + AMP + Diphosphate in the cytosol. Acetoacetyl Coenzyme A:Acetate Coa-Transferase (EC 6.2.1.16), encoded by IEQ_RS10860 and (IEQ_RS04575 or WP_002121418.1 or IEQ_RS03715 or WP_002116870.1 or IEQ_RS12620 or WP_002122870.1 or IEQ_RS19480 or WP_002116539.1 or IEQ_RS15245). Rhea 16120; KEGG R01357; MetaNetX MNXR95136.
- ATP + H+ + Isobutyrate, 2-Methylpropanoate ⇌ 2-Methylpropanoyl phosphate + ADP in the cytosol. ATP:branched-chain-fatty-acid 1-phosphotransferase, encoded by WP_002118168.1 or WP_002121727.1.
- Homocitrate ⇌ H2O + cis-Homoaconitate (iAF692) in the cytosol. 2-Hydroxybutane-1,2,4-tricarboxylate hydro-lyase, encoded by WP_002118462.1. MetaNetX MNXR3441.
- CoA + 3-oxopropanoate + NADP+ ⇌ H+ + Malonyl-CoA + NADPH in the cytosol. 3-Oxopropanoate:NADP+ oxidoreductase (decarboxylating, CoA-acetylating), encoded by IEQ_RS15995 or IEQ_RS10535 or WP_002121729.1 or WP_002119416.1. MetaNetX MNXR8994.

Genes: IEQ_RS21345, IEQ_RS08285, WP_002124215.1, WP_002089250.1, WP_002012312.1, IEQ_RS23845, IEQ_RS10860, IEQ_RS04575, WP_002121418.1, IEQ_RS03715, WP_002116870.1, IEQ_RS12620, WP_002122870.1, IEQ_RS19480, WP_002116539.1, IEQ_RS15245, IEQ_RS20195, WP_002118168.1, WP_002121727.1, WP_002121866.1, IEQ_RS16445, IEQ_RS10185, WP_002119248.1, WP_002118462.1, WP_002119251.1, IEQ_RS10190, IEQ_RS10180, IEQ_RS04685, IEQ_RS15180, IEQ_RS15995, IEQ_RS10535, WP_002121729.1, WP_002119416.1, IEQ_RS01955, IEQ_RS20035, WP_002123027.1, WP_002016367.1, IEQ_RS22160